Glycine, serine and threonine metabolism in Limosilactobacillus mucosae
Subsystem of Lactobacillus mucosae strain KHPX11 (Tjmoutinho/Lactobacillus), a genome-scale metabolic model of Limosilactobacillus mucosae. It holds 14 reactions and 19 genes.
The model file names no subsystems; reactions are grouped by the subsystem or pathway that their identifiers have in BiGG, VMH, KEGG or MetaCyc, so a group may be only a fragment of its pathway.

1. ATP:L-aspartate 4-phosphotransferase (rxn00337_c), EC 2.7.2.4
   ATP + L-Aspartate <-> ADP + 4-Phospho-L-aspartate  (cytosol)
   Genes: 97478_._21_._peg_._993

2. L-Aspartate-4-semialdehyde:NADP+ oxidoreductase (phosphorylating) (rxn01643_c), EC 1.2.1.11
   NADPH + H+ + 4-Phospho-L-aspartate -> NADP + Phosphate + L-Aspartate4-semialdehyde  (cytosol)
   Genes: 97478_._21_._peg_._1000 or 97478_._21_._peg_._1000

3. L-Homoserine:NAD+ oxidoreductase (rxn01301_c), EC 1.1.1.3
   NAD + L-Homoserine <-> NADH + H+ + L-Aspartate4-semialdehyde  (cytosol)
   Genes: 97478_._21_._peg_._1720 or 97478_._21_._peg_._1720

4. L-Homoserine:NADP+ oxidoreductase (rxn01302_c), EC 1.1.1.3
   NADP + L-Homoserine <-> NADPH + H+ + L-Aspartate4-semialdehyde  (cytosol)
   Genes: 97478_._21_._peg_._1720 or 97478_._21_._peg_._1720

5. ATP:(R)-glycerate 3-phosphotransferase (rxn01102_c), EC 2.7.1.31
   ATP + Glycerate <-> ADP + H+ + 3-Phosphoglycerate  (cytosol)
   Genes: 97478_._21_._peg_._872

6. 3-Phospho-D-glycerate:NAD+ 2-oxidoreductase (rxn01101_c), EC 1.1.1.95
   NAD + 3-Phosphoglycerate <-> NADH + H+ + 3-Phosphonooxypyruvate  (cytosol)
   Genes: 97478_._21_._peg_._1743 or 97478_._21_._peg_._1744 or 97478_._21_._peg_._911

7. 3-Phosphoserine:2-oxoglutarate aminotransferase (rxn02914_c), EC 2.6.1.52
   2-Oxoglutarate + phosphoserine <-> L-Glutamate + 3-Phosphonooxypyruvate  (cytosol)
   Genes: 97478_._21_._peg_._912

8. ATP:L-homoserine O-phosphotransferase (rxn01300_c), EC 2.7.1.39
   ATP + L-Homoserine <-> ADP + H+ + O-Phospho-L-homoserine  (cytosol)
   Genes: 97478_._21_._peg_._1719

9. O-phospho-L-homoserine phosphate-lyase (adding water;L-threonine-forming) (rxn01069_c), EC 4.2.3.1, 4.2.99.2
   H2O + O-Phospho-L-homoserine -> Phosphate + L-Threonine  (cytosol)
   Genes: 97478_._21_._peg_._1721

10. L-threonine acetaldehyde-lyase (glycine-forming) (rxn00541_c), EC 4.1.2.5
   L-Threonine <-> Glycine + Acetaldehyde  (cytosol)
   Genes: 97478_._21_._peg_._1651 or 97478_._21_._peg_._1652

11. L-Arginine:glycine amidinotransferase (rxn00404_c), EC 2.1.4.1
   Glycine + L-Arginine <-> Ornithine + Glycocyamine  (cytosol)
   Genes: 97478_._21_._peg_._155

12. rxn12191 (rxn12191_c), EC 1.1.1.-, 1.1.1.1
   NADP + Choline <-> NADPH + H+ + Betaine aldehyde  (cytosol)
   Genes: 97478_._21_._peg_._1036 or 97478_._21_._peg_._1218 or 97478_._21_._peg_._1656 or 97478_._21_._peg_._820 or 97478_._21_._peg_._97

13. choline dehydrogenase (rxn10770_c), EC 1.1.1.1
   NAD + Choline <-> NADH + H+ + Betaine aldehyde  (cytosol)
   Genes: 97478_._21_._peg_._1036 or 97478_._21_._peg_._1218 or 97478_._21_._peg_._1656 or 97478_._21_._peg_._820 or 97478_._21_._peg_._97

14. S-aminomethyldihydrolipoylprotein:(6S)-tetrahydrofolate aminomethyltransferase (ammonia-forming) (rxn06600_c), EC 2.1.2.10
   Tetrahydrofolate + S-Aminomethyldihydrolipoylprotein -> NH3 + 5-10-Methylenetetrahydrofolate + Dihydrolipolprotein  (cytosol)
   Genes: 97478_._21_._peg_._1499